One subsystem of CP038001 (sDiegoMart/coralme), a genome-scale metabolic model of an organism or community that the file does not name: 98 reactions and 41 genes.
The model file names no subsystems; reactions are grouped by the subsystem or pathway that their identifiers have in BiGG, VMH, KEGG or MetaCyc, so a group may be only a fragment of its pathway.

reaction | equation | compartment | EC | gene rule | PMID
3-oxoacyl-[acyl-carrier-protein] reductase (n-C4:0) | H+ + Nicotinamide adenine dinucleotide phosphate - reduced + Acetoacetyl-ACP <-> Nicotinamide adenine dinucleotide phosphate + (3R)-3-Hydroxyacyl-[acyl-carrier protein] | cytosol | 1.1.1.100 | G_PA14_25660 [DCC84_25590] | -
3-hydroxyacyl-[acyl-carrier-protein] dehydratase (n-C4:0) | (3R)-3-Hydroxyacyl-[acyl-carrier protein] -> H2O + But-2-enoyl-[acyl-carrier protein] | cytosol | 4.2.1.58, 4.2.1.59 | G_PA14_17190 [DCC84_06295] | -
3-oxoacyl-[acyl-carrier-protein] synthase (n-C6:0) | H+ + Malonyl-[acyl-carrier protein] + Butyryl-ACP (n-C4:0ACP) -> CO2 + Acyl carrier protein + 3-Oxohexanoyl-[acyl-carrier protein] | cytosol | 2.3.1.86, 2.3.1.179, 2.3.1.41 | G_PA14_25690 [DCC84_25580] or G_PA14_43690 [DCC84_24285] or G_PA14_46490 [DCC84_19545] | -
3-oxoacyl-[acyl-carrier-protein] reductase (n-C6:0) | H+ + Nicotinamide adenine dinucleotide phosphate - reduced + 3-Oxohexanoyl-[acyl-carrier protein] <-> Nicotinamide adenine dinucleotide phosphate + (R)-3-Hydroxyhexanoyl-[acyl-carrier protein] | cytosol | 1.1.1.100, 2.3.1.-, 2.3.1.85, 2.3.1.86 | G_PA14_25660 [DCC84_25590] | -
3-hydroxyacyl-[acyl-carrier-protein] dehydratase (n-C6:0) | (R)-3-Hydroxyhexanoyl-[acyl-carrier protein] -> H2O + Trans-Hex-2-enoyl-[acyl-carrier protein] | cytosol | 2.3.1.-, 2.3.1.85, 2.3.1.86, 4.2.1.58, 4.2.1.59 | G_PA14_17190 [DCC84_06295] | -
Acyl-[acyl-carrier-protein] synthetase (n-C14:0) | ATP + Tetradecanoate (n-C14:0) + Acyl carrier protein -> AMP + Diphosphate + Myristoyl-ACP (n-C14:0ACP) | cytosol | 6.2.1.20 | G_PA14_25670 [DCC84_25585] | -
3-oxoacyl-[acyl-carrier-protein] synthase (n-C16:0) | H+ + Malonyl-[acyl-carrier protein] + Myristoyl-ACP (n-C14:0ACP) -> CO2 + Acyl carrier protein + 3-Oxohexadecanoyl-[acyl-carrier protein] | cytosol | 2.3.1.86, 2.3.1.179, 2.3.1.41 | G_PA14_25690 [DCC84_25580] or G_PA14_43690 [DCC84_24285] or G_PA14_46490 [DCC84_19545] | -
3-oxoacyl-[acyl-carrier-protein] reductase (n-C16:0) | H+ + Nicotinamide adenine dinucleotide phosphate - reduced + 3-Oxohexadecanoyl-[acyl-carrier protein] <-> Nicotinamide adenine dinucleotide phosphate + R-3-hydroxypalmitoyl-[acyl-carrier protein] | cytosol | 1.1.1.100, 2.3.1.-, 2.3.1.85, 2.3.1.86 | G_PA14_25660 [DCC84_25590] | -
3-hydroxyacyl-[acyl-carrier-protein] dehydratase (n-C16:0) | R-3-hydroxypalmitoyl-[acyl-carrier protein] -> H2O + Trans-Hexadec-2-enoyl-[acyl-carrier protein] | cytosol | 2.3.1.-, 2.3.1.85, 2.3.1.86, 4.2.1.59, 4.2.1.61 | G_PA14_17190 [DCC84_06295] | -
Acyl-[acyl-carrier-protein] synthetase  (n-C14:1) | ATP + Tetradecenoate (n-C14:1) + Acyl carrier protein -> AMP + Diphosphate + Cis-tetradec-7-enoyl-[acyl-carrier protein] (n-C14:1) | cytosol | 6.2.1.20 | G_PA14_25670 [DCC84_25585] | -
3-oxoacyl-[acyl-carrier-protein] synthase (n-C16:1) | H+ + Malonyl-[acyl-carrier protein] + Cis-tetradec-7-enoyl-[acyl-carrier protein] (n-C14:1) -> CO2 + Acyl carrier protein + 3-oxo-cis-palm-9-eoyl-[acyl-carrier protein] | cytosol | 2.3.1.41 | G_PA14_43690 [DCC84_24285] | -
3-oxoacyl-[acyl-carrier-protein] reductase (n-C16:1) | H+ + Nicotinamide adenine dinucleotide phosphate - reduced + 3-oxo-cis-palm-9-eoyl-[acyl-carrier protein] -> Nicotinamide adenine dinucleotide phosphate + (R)-3-hydroxy-cis-palm-9-eoyl-[acyl-carrier protein] | cytosol | 1.1.1.100 | G_PA14_25660 [DCC84_25590] | -
3-hydroxyacyl-[acyl-carrier-protein] dehydratase (n-C16:1) | (R)-3-hydroxy-cis-palm-9-eoyl-[acyl-carrier protein] -> H2O + Trans-3-cis-9-palmitoleoyl-[acyl-carrier protein] | cytosol | 4.2.1.61, 4.2.1.59 | G_PA14_17190 [DCC84_06295] | -
Acyl-[acyl-carrier-protein] synthetase  (n-C16:0) | ATP + Hexadecanoate (n-C16:0) + Acyl carrier protein -> AMP + Diphosphate + Palmitoyl-ACP (n-C16:0ACP) | cytosol | 6.2.1.20 | G_PA14_25670 [DCC84_25585] | -
3-oxoacyl-[acyl-carrier-protein] synthase (n-C18:0) | H+ + Malonyl-[acyl-carrier protein] + Palmitoyl-ACP (n-C16:0ACP) -> CO2 + Acyl carrier protein + 3-Oxooctadecanoyl-[acyl-carrier protein] | cytosol | 2.3.1.41 | G_PA14_43690 [DCC84_24285] | -
3-oxoacyl-[acyl-carrier-protein] reductase (n-C18:0) | H+ + Nicotinamide adenine dinucleotide phosphate - reduced + 3-Oxooctadecanoyl-[acyl-carrier protein] <-> Nicotinamide adenine dinucleotide phosphate + (R)-3-Hydroxyoctadecanoyl-[acyl-carrier protein] | cytosol | 1.1.1.100 | G_PA14_25660 [DCC84_25590] | -
3-hydroxyacyl-[acyl-carrier-protein] dehydratase (n-C18:0) | (R)-3-Hydroxyoctadecanoyl-[acyl-carrier protein] -> H2O + Trans-octadec-2-enoyl-[acyl-carrier protein] | cytosol | 2.3.1.-, 4.2.1.-, 4.2.1.61, 4.2.1.59 | G_PA14_17190 [DCC84_06295] | -
Acyl-[acyl-carrier-protein] synthetase  (n-C16:1) | ATP + Hexadecenoate (n-C16:1) + Acyl carrier protein -> AMP + Diphosphate + Cis-hexadec-9-enoyl-[acyl-carrier protein] (n-C16:1) | cytosol | - | G_PA14_25670 [DCC84_25585] | -
3-oxoacyl-[acyl-carrier-protein] synthase (n-C18:1) | H+ + Malonyl-[acyl-carrier protein] + Cis-hexadec-9-enoyl-[acyl-carrier protein] (n-C16:1) -> CO2 + Acyl carrier protein + 3-oxo-cis-vacc-11-enoyl-[acyl-carrier protein] | cytosol | 2.3.1.179, 2.3.1.41 | G_PA14_43690 [DCC84_24285] | -
3-oxoacyl-[acyl-carrier-protein] reductase (n-C18:1) | H+ + Nicotinamide adenine dinucleotide phosphate - reduced + 3-oxo-cis-vacc-11-enoyl-[acyl-carrier protein] -> Nicotinamide adenine dinucleotide phosphate + (R)-3-hydroxy-cis-vacc-11-enoyl-[acyl-carrier protein] | cytosol | 1.1.1.100 | G_PA14_25660 [DCC84_25590] | -
3-hydroxyacyl-[acyl-carrier-protein] dehydratase (n-C18:1) | (R)-3-hydroxy-cis-vacc-11-enoyl-[acyl-carrier protein] -> H2O + Trans-3-cis-11-vacceoyl-[acyl-carrier protein] | cytosol | 4.2.1.61, 4.2.1.59 | G_PA14_17190 [DCC84_06295] | -
Acyl-[acyl-carrier-protein] synthetase  (n-C18:1) | ATP + Octadecenoate (n-C18:1) + Acyl carrier protein -> AMP + Diphosphate + Cis-octadec-11-enoyl-[acyl-carrier protein] (n-C18:1) | cytosol | - | G_PA14_25670 [DCC84_25585] | -
Acyl-[acyl-carrier-protein] synthetase  (n-C18:0) | ATP + Octadecanoate (n-C18:0) + Acyl carrier protein -> AMP + Diphosphate + Octadecanoyl-ACP (n-C18:0ACP) | cytosol | 6.2.1.20 | G_PA14_25670 [DCC84_25585] | -
Acyl-[acyl-carrier-protein] synthetase  (n-C12:0) | ATP + Dodecanoate (n-C12:0) + Acyl carrier protein -> AMP + Diphosphate + Dodecanoyl-ACP (n-C12:0ACP) | cytosol | 6.2.1. | G_PA14_25670 [DCC84_25585] | -
3-oxoacyl-[acyl-carrier-protein] synthase (n-C14:0) | H+ + Malonyl-[acyl-carrier protein] + Dodecanoyl-ACP (n-C12:0ACP) -> CO2 + Acyl carrier protein + 3-Oxotetradecanoyl-[acyl-carrier protein] | cytosol | 2.3.1.86, 2.3.1.179, 2.3.1.41 | G_PA14_25690 [DCC84_25580] or G_PA14_43690 [DCC84_24285] or G_PA14_46490 [DCC84_19545] | -
3-oxoacyl-[acyl-carrier-protein] reductase (n-C14:0) | H+ + Nicotinamide adenine dinucleotide phosphate - reduced + 3-Oxotetradecanoyl-[acyl-carrier protein] <-> Nicotinamide adenine dinucleotide phosphate + (R)-3-Hydroxytetradecanoyl-[acyl-carrier protein] | cytosol | 1.1.1.100, 2.3.1.-, 2.3.1.85, 2.3.1.86 | G_PA14_25660 [DCC84_25590] | -
3-hydroxyacyl-[acyl-carrier-protein] dehydratase (n-C14:0) | (R)-3-Hydroxytetradecanoyl-[acyl-carrier protein] -> H2O + Trans-Tetradec-2-enoyl-[acyl-carrier protein] | cytosol | 2.3.1.-, 2.3.1.85, 2.3.1.86, 4.2.1.59, 4.2.1.61 | G_PA14_17190 [DCC84_06295] | -
Acyl-[acyl-carrier-protein] synthetase  (n-C10:0) | ATP + Acyl carrier protein + Decanoate (n-C10:0) -> AMP + Diphosphate + Decanoyl-ACP (n-C10:0ACP) | cytosol | 6.2.1.20 | G_PA14_25670 [DCC84_25585] | -
3-oxoacyl-[acyl-carrier-protein] synthase (n-C12:0) | H+ + Malonyl-[acyl-carrier protein] + Decanoyl-ACP (n-C10:0ACP) -> CO2 + Acyl carrier protein + 3-Oxododecanoyl-[acyl-carrier protein] | cytosol | 2.3.1.86, 2.3.1.179, 2.3.1.41 | G_PA14_25690 [DCC84_25580] or G_PA14_43690 [DCC84_24285] or G_PA14_46490 [DCC84_19545] | -
3-oxoacyl-[acyl-carrier-protein] reductase (n-C12:0) | H+ + Nicotinamide adenine dinucleotide phosphate - reduced + 3-Oxododecanoyl-[acyl-carrier protein] <-> Nicotinamide adenine dinucleotide phosphate + (R)-3-Hydroxydodecanoyl-[acyl-carrier protein] | cytosol | 1.1.1.100, 2.3.1.-, 2.3.1.85, 2.3.1.86 | G_PA14_25660 [DCC84_25590] | -
3-hydroxyacyl-[acyl-carrier-protein] dehydratase (n-C12:0) | (R)-3-Hydroxydodecanoyl-[acyl-carrier protein] -> H2O + Trans-Dodec-2-enoyl-[acyl-carrier protein] | cytosol | 2.3.1.-, 2.3.1.85, 2.3.1.86, 4.2.1.58, 4.2.1.59, 4.2.1.60, 4.2.1.61 | G_PA14_17190 [DCC84_06295] | -
Acyl-[acyl-carrier-protein] synthetase  (n-C8:0) | ATP + Acyl carrier protein + Octanoate (n-C8:0) -> AMP + Diphosphate + Octanoyl-ACP (n-C8:0ACP) | cytosol | 6.2.1. | G_PA14_25670 [DCC84_25585] | -
3-oxoacyl-[acyl-carrier-protein] synthase (n-C10:0) | H+ + Malonyl-[acyl-carrier protein] + Octanoyl-ACP (n-C8:0ACP) -> CO2 + Acyl carrier protein + 3-Oxodecanoyl-[acyl-carrier protein] | cytosol | 2.3.1.86, 2.3.1.179, 2.3.1.41 | G_PA14_25690 [DCC84_25580] or G_PA14_43690 [DCC84_24285] or G_PA14_46490 [DCC84_19545] | -
3-oxoacyl-[acyl-carrier-protein] reductase (n-C10:0) | H+ + Nicotinamide adenine dinucleotide phosphate - reduced + 3-Oxodecanoyl-[acyl-carrier protein] <-> Nicotinamide adenine dinucleotide phosphate + (R)-3-Hydroxydecanoyl-[acyl-carrier protein] | cytosol | 1.1.1.100, 2.3.1.-, 2.3.1.85, 2.3.1.86 | G_PA14_25660 [DCC84_25590] | -
3-hydroxyacyl-[acyl-carrier-protein] dehydratase (n-C10:0) | (R)-3-Hydroxydecanoyl-[acyl-carrier protein] -> H2O + Trans-Dec-2-enoyl-[acyl-carrier protein] | cytosol | 2.3.1.-, 2.3.1.85, 2.3.1.86, 4.2.1.58, 4.2.1.59, 4.2.1.60, 4.2.1.61 | G_PA14_17190 [DCC84_06295] | -
Trans-2-decenoyl-ACP isomerase | Trans-Dec-2-enoyl-[acyl-carrier protein] <-> Cis-dec-3-enoyl-[acyl-carrier protein] (n-C10:1) | cytosol | 4.2.1.59, 5.3.3.14 | G_PA14_43680 [DCC84_24280] | -
3-oxoacyl-[acyl-carrier-protein] synthase (n-C12:1) | H+ + Malonyl-[acyl-carrier protein] + Cis-dec-3-enoyl-[acyl-carrier protein] (n-C10:1) -> CO2 + Acyl carrier protein + 3-oxo-cis-dodec-5-enoyl-[acyl-carrier protein] | cytosol | 2.3.1.41 | G_PA14_43690 [DCC84_24285] | -
3-oxoacyl-[acyl-carrier-protein] reductase (n-C12:1) | H+ + Nicotinamide adenine dinucleotide phosphate - reduced + 3-oxo-cis-dodec-5-enoyl-[acyl-carrier protein] -> Nicotinamide adenine dinucleotide phosphate + (R)-3-hydroxy-cis-dodec-5-enoyl-[acyl-carrier protein] | cytosol | 1.1.1.100 | G_PA14_25660 [DCC84_25590] | -
3-hydroxyacyl-[acyl-carrier-protein] dehydratase (n-C12:1) | (R)-3-hydroxy-cis-dodec-5-enoyl-[acyl-carrier protein] -> H2O + Trans-3-cis-5-dodecenoyl-[acyl-carrier protein] | cytosol | 4.2.1.61, 4.2.1.59 | G_PA14_17190 [DCC84_06295] | -
Enoyl-[acyl-carrier-protein] reductase (NADH) (n-C12:1) | H+ + Nicotinamide adenine dinucleotide - reduced + Trans-3-cis-5-dodecenoyl-[acyl-carrier protein] -> Nicotinamide adenine dinucleotide + Cis-dodec-5-enoyl-[acyl-carrier protein] (n-C12:1) | cytosol | 1.3.1.9, 1.3.1.44 | G_PA14_25900 [DCC84_09025] | -
3-oxoacyl-[acyl-carrier-protein] synthase (n-C14:1) | H+ + Malonyl-[acyl-carrier protein] + Cis-dodec-5-enoyl-[acyl-carrier protein] (n-C12:1) -> CO2 + Acyl carrier protein + 3-oxo-cis-myristol-7-eoyl-[acyl-carrier protein] | cytosol | 2.3.1.41 | G_PA14_43690 [DCC84_24285] | -
3-oxoacyl-[acyl-carrier-protein] reductase (n-C14:1) | H+ + Nicotinamide adenine dinucleotide phosphate - reduced + 3-oxo-cis-myristol-7-eoyl-[acyl-carrier protein] -> Nicotinamide adenine dinucleotide phosphate + (R)-3-hydroxy-cis-myristol-7-eoyl-[acyl-carrier protein] | cytosol | 1.1.1.100 | G_PA14_25660 [DCC84_25590] | -
3-hydroxyacyl-[acyl-carrier-protein] dehydratase (n-C14:1) | (R)-3-hydroxy-cis-myristol-7-eoyl-[acyl-carrier protein] -> H2O + Trans-3-cis-7-myristoleoyl-[acyl-carrier protein] | cytosol | 4.2.1.61, 4.2.1.59 | G_PA14_17190 [DCC84_06295] | -
Fatty-acyl-ACP hydrolase | H2O + Octanoyl-ACP (n-C8:0ACP) -> H+ + Acyl carrier protein + Octanoate (n-C8:0) | cytosol | 3.1.2.21 | G_PA14_56600 [DCC84_06875] | -
Fatty-acyl-ACP hydrolase | H2O + Decanoyl-ACP (n-C10:0ACP) -> H+ + Acyl carrier protein + Decanoate (n-C10:0) | cytosol | 3.1.2.21 | G_PA14_56600 [DCC84_06875] | -
Fatty-acyl-ACP hydrolase | H2O + Dodecanoyl-ACP (n-C12:0ACP) -> H+ + Dodecanoate (n-C12:0) + Acyl carrier protein | cytosol | 3.1.2.21 | G_PA14_56600 [DCC84_06875] | -
Fatty-acyl-ACP hydrolase | H2O + Cis-hexadec-9-enoyl-[acyl-carrier protein] (n-C16:1) -> H+ + Hexadecenoate (n-C16:1) + Acyl carrier protein | cytosol | 3.1.2.14 | G_PA14_56600 [DCC84_06875] | -
Fatty-acyl-ACP hydrolase | H2O + Palmitoyl-ACP (n-C16:0ACP) -> H+ + Hexadecanoate (n-C16:0) + Acyl carrier protein | cytosol | 3.1.2.14 | G_PA14_56600 [DCC84_06875] | -
Fatty-acyl-ACP hydrolase | H2O + Cis-tetradec-7-enoyl-[acyl-carrier protein] (n-C14:1) -> H+ + Tetradecenoate (n-C14:1) + Acyl carrier protein | cytosol | 3.1.2.14 | G_PA14_56600 [DCC84_06875] | -
Fatty-acyl-ACP hydrolase | H2O + Myristoyl-ACP (n-C14:0ACP) -> H+ + Tetradecanoate (n-C14:0) + Acyl carrier protein | cytosol | 3.1.2.14 | G_PA14_56600 [DCC84_06875] | -
3-oxoacyl-[acyl-carrier-protein] synthase (n-C8:0) | H+ + Malonyl-[acyl-carrier protein] + Hexanoyl-ACP (n-C6:0ACP) -> CO2 + Acyl carrier protein + 3-Oxooctanoyl-[acyl-carrier protein] | cytosol | 2.3.1.86, 2.3.1.179, 2.3.1.41 | G_PA14_25690 [DCC84_25580] or G_PA14_43690 [DCC84_24285] or G_PA14_46490 [DCC84_19545] | -
3-oxoacyl-[acyl-carrier-protein] reductase (n-C8:0) | H+ + Nicotinamide adenine dinucleotide phosphate - reduced + 3-Oxooctanoyl-[acyl-carrier protein] <-> Nicotinamide adenine dinucleotide phosphate + (R)-3-Hydroxyoctanoyl-[acyl-carrier protein] | cytosol | 1.1.1.100, 2.3.1.-, 2.3.1.85, 2.3.1.86 | G_PA14_25660 [DCC84_25590] | -
3-hydroxyacyl-[acyl-carrier-protein] dehydratase (n-C8:0) | (R)-3-Hydroxyoctanoyl-[acyl-carrier protein] -> H2O + Trans-Oct-2-enoyl-[acyl-carrier protein] | cytosol | 2.3.1.-, 2.3.1.85, 2.3.1.86, 4.2.1.58, 4.2.1.59, 4.2.1.61 | G_PA14_17190 [DCC84_06295] | -
D-alanine-D-alanine ligase (reversible) | ATP + 2 D-Alanine <-> ADP + Phosphate + H+ + D-Alanyl-D-alanine | cytosol | 6.3.2.4 | G_PA14_57320 [DCC84_28470] | -
UDP-N-acetylmuramoyl-L-alanyl-D-glutamyl-meso-2,6-diaminopimeloyl-D-alanyl-D-alanine synthetase | ATP + D-Alanyl-D-alanine + UDP-N-acetylmuramoyl-L-alanyl-D-gamma-glutamyl-meso-2,6-diaminopimelate -> ADP + Phosphate + H+ + UDP-N-acetylmuramoyl-L-alanyl-D-glutamyl-meso-2,6-diaminopimeloyl-D-alanyl-D-alanine | cytosol | 6.3.2.10 | G_PA14_57390 [DCC84_28500] | -
Phospho-N-acetylmuramoyl-pentapeptide-transferase (meso-2,6-diaminopimelate) | Undecaprenyl phosphate + UDP-N-acetylmuramoyl-L-alanyl-D-glutamyl-meso-2,6-diaminopimeloyl-D-alanyl-D-alanine -> UMP + Undecaprenyl-diphospho-N-acetylmuramoyl-L-alanyl-D-glutamyl-meso-2,6-diaminopimeloyl-D-alanyl-D-alanine | cytosol | 2.7.8.13 | G_PA14_57380 [DCC84_28495] | -
UDP-N-acetylglucosamine-N-acetylmuramyl-(pentapeptide)pyrophosphoryl-undecaprenol N-acetylglucosamine transferase | UDP-N-acetyl-D-glucosamine + Undecaprenyl-diphospho-N-acetylmuramoyl-L-alanyl-D-glutamyl-meso-2,6-diaminopimeloyl-D-alanyl-D-alanine -> H+ + UDP + Undecaprenyl-diphospho-N-acetylmuramoyl-(N-acetylglucosamine)-L-ala-D-glu-meso-2,6-diaminopimeloyl-D-ala-D-ala | cytosol | 2.4.1.227 | G_PA14_57340 [DCC84_28480] | -
Ethanolamine ammonia-lyase | Ethanolamine -> Ammonium + Acetaldehyde | cytosol | 4.3.1.7 | G_PA14_11770 [DCC84_30090] and G_PA14_11760 [DCC84_30095] | -
Fatty-acid-CoA ligase (decanoate transport via vectoral Co-A coupling) | ATP [cytosol] + Coenzyme A [cytosol] + H+ [periplasm] + Decanoate (n-C10:0) [periplasm] -> H+ [cytosol] + AMP [cytosol] + Diphosphate [cytosol] + Decanoyl-CoA (n-C10:0CoA) [cytosol] | several | 6.2.1.-, 6.2.1.3 | G_PA14_21370 [DCC84_26495] or G_PA14_21340 [DCC84_26500] or G_PA14_31470 [DCC84_22535] or G_PA14_13110 [DCC84_28610] or G_PA14_43610 [DCC84_24240] | -
Fatty-acid-CoA thioesterase (decanoate) | H2O + Decanoyl-CoA (n-C10:0CoA) -> H+ + Coenzyme A + Decanoate (n-C10:0) | cytosol | 3.1.2.2, 3.1.2.- | G_PA14_12870 [DCC84_29725] | -
Fatty-acid-CoA ligase (dodecanoate transport via vectoral Co-A coupling) | ATP [cytosol] + Coenzyme A [cytosol] + H+ [periplasm] + Dodecanoate (n-C12:0) [periplasm] -> H+ [cytosol] + AMP [cytosol] + Diphosphate [cytosol] + Dodecanoyl-CoA (n-C12:0CoA) [cytosol] | several | 6.2.1.-, 6.2.1.3 | G_PA14_21370 [DCC84_26495] or G_PA14_21340 [DCC84_26500] or G_PA14_31470 [DCC84_22535] or G_PA14_13110 [DCC84_28610] or G_PA14_43610 [DCC84_24240] | -
Fatty-acid-CoA thioesterase (dodecanoate) | H2O + Dodecanoyl-CoA (n-C12:0CoA) -> H+ + Coenzyme A + Dodecanoate (n-C12:0) | cytosol | 3.1.2.2, 3.1.2.- | G_PA14_12870 [DCC84_29725] | -
Fatty-acid-CoA ligase (tetradecanoate transport via vectoral Co-A coupling) | ATP [cytosol] + Coenzyme A [cytosol] + H+ [periplasm] + Tetradecanoate (n-C14:0) [periplasm] -> H+ [cytosol] + AMP [cytosol] + Diphosphate [cytosol] + Tetradecanoyl-CoA (n-C14:0CoA) [cytosol] | several | 6.2.1.-, 6.2.1.3 | G_PA14_21370 [DCC84_26495] or G_PA14_21340 [DCC84_26500] or G_PA14_31470 [DCC84_22535] or G_PA14_13110 [DCC84_28610] or G_PA14_43610 [DCC84_24240] | -
Fatty-acid-CoA thioesterase (tetradecanoate) | H2O + Tetradecanoyl-CoA (n-C14:0CoA) -> H+ + Coenzyme A + Tetradecanoate (n-C14:0) | cytosol | 3.1.2.2, 3.1.2.- | G_PA14_12870 [DCC84_29725] | -
Fatty-acid-CoA ligase (tetradecenoate transport via vectoral Co-A coupling) | ATP [cytosol] + Coenzyme A [cytosol] + H+ [periplasm] + Tetradecenoate (n-C14:1) [periplasm] -> H+ [cytosol] + AMP [cytosol] + Diphosphate [cytosol] + Tetradecenoyl-CoA (n-C14:1CoA) [cytosol] | several | 6.2.1.-, 6.2.1.3 | G_PA14_21370 [DCC84_26495] or G_PA14_21340 [DCC84_26500] or G_PA14_31470 [DCC84_22535] or G_PA14_13110 [DCC84_28610] or G_PA14_43610 [DCC84_24240] | -
Fatty-acid-CoA thioesterase (tetradecenoate) | H2O + Tetradecenoyl-CoA (n-C14:1CoA) -> H+ + Coenzyme A + Tetradecenoate (n-C14:1) | cytosol | 3.1.2.- | G_PA14_12870 [DCC84_29725] | -
Fatty-acid-CoA ligase (hexadecanoate transport via vectoral Co-A coupling) | ATP [cytosol] + Coenzyme A [cytosol] + H+ [periplasm] + Hexadecanoate (n-C16:0) [periplasm] -> H+ [cytosol] + AMP [cytosol] + Diphosphate [cytosol] + Palmitoyl-CoA (n-C16:0CoA) [cytosol] | several | 6.2.1.-, 6.2.1.3 | G_PA14_21370 [DCC84_26495] or G_PA14_21340 [DCC84_26500] or G_PA14_31470 [DCC84_22535] or G_PA14_13110 [DCC84_28610] or G_PA14_43610 [DCC84_24240] | -
Fatty-acid-CoA thioesterase (hexadecanoate) | H2O + Palmitoyl-CoA (n-C16:0CoA) -> H+ + Coenzyme A + Hexadecanoate (n-C16:0) | cytosol | 3.1.2.2, 3.1.2.22, 3.1.2.- | G_PA14_67510 [DCC84_30815] or G_PA14_12870 [DCC84_29725] | -
Fatty-acid-CoA ligase (hexadecenoate transport via vectoral Co-A coupling) | ATP [cytosol] + Coenzyme A [cytosol] + H+ [periplasm] + Hexadecenoate (n-C16:1) [periplasm] -> H+ [cytosol] + AMP [cytosol] + Diphosphate [cytosol] + Hexadecenoyl-CoA (n-C16:1CoA) [cytosol] | several | 6.2.1.-, 6.2.1.3 | G_PA14_21370 [DCC84_26495] or G_PA14_21340 [DCC84_26500] or G_PA14_31470 [DCC84_22535] or G_PA14_13110 [DCC84_28610] or G_PA14_43610 [DCC84_24240] | -
Fatty-acid-CoA thioesterase (hexadecenoate) | H2O + Hexadecenoyl-CoA (n-C16:1CoA) -> H+ + Coenzyme A + Hexadecenoate (n-C16:1) | cytosol | 3.1.2.- | G_PA14_12870 [DCC84_29725] | -
Fatty-acid-CoA ligase (octadecanoate transport via vectoral Co-A coupling) | ATP [cytosol] + Coenzyme A [cytosol] + H+ [periplasm] + Octadecanoate (n-C18:0) [periplasm] -> H+ [cytosol] + AMP [cytosol] + Diphosphate [cytosol] + Stearoyl-CoA (n-C18:0CoA) [cytosol] | several | 6.2.1.-, 6.2.1.3 | G_PA14_21370 [DCC84_26495] or G_PA14_21340 [DCC84_26500] or G_PA14_31470 [DCC84_22535] or G_PA14_13110 [DCC84_28610] or G_PA14_43610 [DCC84_24240] | -
Fatty-acid-CoA thioesterase (octadecanoate) | H2O + Stearoyl-CoA (n-C18:0CoA) -> H+ + Coenzyme A + Octadecanoate (n-C18:0) | cytosol | 3.1.2.2, 3.1.2.- | G_PA14_12870 [DCC84_29725] | -
Fatty-acid-CoA ligase (octadecenoate transport via vectoral Co-A coupling) | ATP [cytosol] + Coenzyme A [cytosol] + H+ [periplasm] + Octadecenoate (n-C18:1) [periplasm] -> H+ [cytosol] + AMP [cytosol] + Diphosphate [cytosol] + Octadecenoyl-CoA (n-C18:1CoA) [cytosol] | several | 6.2.1.-, 6.2.1.3 | G_PA14_21370 [DCC84_26495] or G_PA14_21340 [DCC84_26500] or G_PA14_31470 [DCC84_22535] or G_PA14_13110 [DCC84_28610] or G_PA14_43610 [DCC84_24240] | -
Fatty-acid-CoA thioesterase (octadecenoate) | H2O + Octadecenoyl-CoA (n-C18:1CoA) -> H+ + Coenzyme A + Octadecenoate (n-C18:1) | cytosol | 3.1.2.- | G_PA14_12870 [DCC84_29725] | -
Fatty-acid-CoA ligase (hexanoate transport via vectoral Co-A coupling) | ATP [cytosol] + Coenzyme A [cytosol] + H+ [periplasm] + Hexanoate (n-C6:0) [periplasm] -> H+ [cytosol] + AMP [cytosol] + Diphosphate [cytosol] + Hexanoyl-CoA (n-C6:0CoA) [cytosol] | several | 6.2.1.-, 6.2.1.3 | G_PA14_21370 [DCC84_26495] or G_PA14_21340 [DCC84_26500] or G_PA14_31470 [DCC84_22535] or G_PA14_13110 [DCC84_28610] or G_PA14_43610 [DCC84_24240] | -
Fatty-acid-CoA thioesterase (hexanoate) | H2O + Hexanoyl-CoA (n-C6:0CoA) -> H+ + Coenzyme A + Hexanoate (n-C6:0) | cytosol | 3.1.2.- | G_PA14_12870 [DCC84_29725] | -
Fatty-acid-CoA ligase (octanoate transport via vectoral Co-A coupling) | ATP [cytosol] + Coenzyme A [cytosol] + H+ [periplasm] + Octanoate (n-C8:0) [periplasm] -> H+ [cytosol] + AMP [cytosol] + Diphosphate [cytosol] + Octanoyl-CoA (n-C8:0CoA) [cytosol] | several | 6.2.1.-, 6.2.1.3 | G_PA14_21370 [DCC84_26495] or G_PA14_21340 [DCC84_26500] or G_PA14_31470 [DCC84_22535] or G_PA14_13110 [DCC84_28610] or G_PA14_43610 [DCC84_24240] | -
Fatty-acid-CoA thioesterase (octanoate) | H2O + Octanoyl-CoA (n-C8:0CoA) -> H+ + Coenzyme A + Octanoate (n-C8:0) | cytosol | 3.1.2.- | G_PA14_12870 [DCC84_29725] | -
Glucosamine-1-phosphate N-acetyltransferase | Acetyl-CoA + D-Glucosamine 1-phosphate -> H+ + Coenzyme A + N-Acetyl-D-glucosamine 1-phosphate | cytosol | 2.3.1.157, 2.3.1.4, 2.7.7.23 | G_PA14_73220 [DCC84_34175] | -
UDP-N-acetylglucosamine diphosphorylase | H+ + N-Acetyl-D-glucosamine 1-phosphate + UTP -> Diphosphate + UDP-N-acetyl-D-glucosamine | cytosol | 2.7.7.23, 2.3.1.157 | G_PA14_73220 [DCC84_34175] | -
UDP-N-acetylglucosamine 1-carboxyvinyltransferase | Phosphoenolpyruvate + UDP-N-acetyl-D-glucosamine -> Phosphate + UDP-N-acetyl-3-O-(1-carboxyvinyl)-D-glucosamine | cytosol | 2.5.1.7 | G_PA14_57810 [DCC84_28745] | -
UDP-N-acetylenolpyruvoylglucosamine reductase | H+ + Nicotinamide adenine dinucleotide phosphate - reduced + UDP-N-acetyl-3-O-(1-carboxyvinyl)-D-glucosamine -> Nicotinamide adenine dinucleotide phosphate + UDP-N-acetylmuramate | cytosol | 1.3.1.98 | G_PA14_25550 [DCC84_25650] | -
UDP-N-acetylmuramoyl-L-alanine synthetase | ATP + L-Alanine + UDP-N-acetylmuramate -> ADP + Phosphate + H+ + UDP-N-acetylmuramoyl-L-alanine | cytosol | 6.3.2.8 | G_PA14_57330 [DCC84_28475] | -
UDP-N-acetylmuramoyl-L-alanyl-D-glutamate synthetase | ATP + D-Glutamate + UDP-N-acetylmuramoyl-L-alanine -> ADP + Phosphate + H+ + UDP-N-acetylmuramoyl-L-alanyl-D-glutamate | cytosol | 6.3.2.9 | G_PA14_57370 [DCC84_28490] | -
UDP-N-acetylmuramoyl-L-alanyl-D-glutamyl-meso-2,6-diaminopimelate synthetase | ATP + Meso-2,6-Diaminoheptanedioate + UDP-N-acetylmuramoyl-L-alanyl-D-glutamate -> ADP + Phosphate + H+ + UDP-N-acetylmuramoyl-L-alanyl-D-gamma-glutamyl-meso-2,6-diaminopimelate | cytosol | 6.3.2.13 | G_PA14_57410 [DCC84_28505] | -
UDP-N-acetylglucosamine:undecaprenylphosphate N-acetylglucosamine -1-phosphate transferase | UDP-N-acetyl-D-glucosamine + Undecaprenyl phosphate -> UMP + Undecaprenyl diphospho N-acetyl-glucosamine | cytosol | 2.4.1.- | G_PA14_23460 [DCC84_09260] | -
UTP-glucose-1-phosphate uridylyltransferase (irreversible) | H+ + D-Glucose 1-phosphate + UTP -> UDPglucose + Diphosphate | cytosol | 2.7.7.64, 2.7.7.9 | G_PA14_38350 [DCC84_16595] | -
UDPglucose 6-dehydrogenase | H2O + UDPglucose + 2 Nicotinamide adenine dinucleotide -> 3 H+ + 2 Nicotinamide adenine dinucleotide - reduced + UDPglucuronate | cytosol | 1.1.1.22 | G_PA14_18300 [DCC84_17305] | -
Glutamine-fructose-6-phosphate transaminase | L-Glutamine + D-Fructose 6-phosphate -> L-Glutamate + D-Glucosamine 6-phosphate | cytosol | 2.6.1.16 | G_PA14_73170 [DCC84_34165] | -
Phosphoglucosamine mutase | D-Glucosamine 1-phosphate <-> D-Glucosamine 6-phosphate | cytosol | 5.4.2.10 | G_PA14_62840 [DCC84_04080] | -
Glutamate racemase | D-Glutamate <-> L-Glutamate | cytosol | 5.1.1.3 | G_PA14_61660 [DCC84_04660] | -
Mannose-1-phosphate guanylyltransferase (GDP) | H+ + GDP + D-Mannose 1-phosphate -> Phosphate + GDP-D-mannose | cytosol | 2.7.7.22, 2.7.7.13, 5.3.1.8 | G_PA14_18380 [DCC84_28320] | -
Myo-inositol 1-phosphatase | H2O + 1D-myo-Inositol 1-phosphate -> Phosphate + Myo-Inositol | cytosol | 3.1.3.25 | G_PA14_14680 [DCC84_05520] | -
Undecaprenyl-diphosphatase | H2O + Undecaprenyl diphosphate -> Phosphate + H+ + Undecaprenyl phosphate | cytosol | 3.6.1.27 | G_PA14_39190 [DCC84_18335] | -
Glucose-1-phosphate thymidylyltransferase | H+ + D-Glucose 1-phosphate + DTTP -> Diphosphate + DTDPglucose | cytosol | 2.7.7.24 | G_PA14_68200 [DCC84_01410] | -
DTDPglucose 4,6-dehydratase | DTDPglucose -> H2O + DTDP-4-dehydro-6-deoxy-D-glucose | cytosol | 4.2.1.46 | G_PA14_68170 [DCC84_01415] | -
DTDP-4-dehydrorhamnose 3,5-epimerase | DTDP-4-dehydro-6-deoxy-D-glucose -> DTDP-4-dehydro-6-deoxy-L-mannose | cytosol | 5.1.3.13 | G_PA14_68210 [DCC84_01405] | -
DTDP-4-dehydrorhamnose reductase | H+ + Nicotinamide adenine dinucleotide phosphate - reduced + DTDP-4-dehydro-6-deoxy-L-mannose -> Nicotinamide adenine dinucleotide phosphate + DTDP-L-rhamnose | cytosol | 1.1.1.133 | G_PA14_11250 [DCC84_30360] | -

Subsystem: Cell Envelope Biosynthesis